A KEGG organism pathway
Organism: Yersinia pestis 91001 (biovar Microtus) (Prokaryotes > Bacteria > Enterobacteria > Yersinia)
Derived from the reference map by orthology, which does not show that the pathway is active here.

[Reaction sequence 1]
1) D-Glucuronate <=> D-Fructuronate (R01482, EC 5.3.1.12). Catalysed by glucuronate isomerase: uxaC (YP_2899).
2) D-Fructuronate <=> D-Mannonate. D-Mannonate + NAD+ <=> D-Fructuronate + NADH + H+ (R02454, EC 1.1.1.57). Catalysed by fructuronate reductase: mtlD1 (YP_1309).
3) D-Mannonate <=> 2-Dehydro-3-deoxy-D-gluconate. D-Mannonate <=> 2-Dehydro-3-deoxy-D-gluconate + H2O (R05606, EC 4.2.1.8). Catalysed by mannonate dehydratase: uxuA (YP_1308).
4) 2-Dehydro-3-deoxy-D-gluconate <=> 2-Dehydro-3-deoxy-6-phospho-D-gluconate. ATP + 2-Dehydro-3-deoxy-D-gluconate <=> ADP + 2-Dehydro-3-deoxy-6-phospho-D-gluconate (R01541, EC 2.7.1.45). Catalysed by 2-dehydro-3-deoxygluconokinase: kdgK (YP_3353).
5) 2-Dehydro-3-deoxy-6-phospho-D-gluconate <=> Pyruvate + D-Glyceraldehyde 3-phosphate. 2-Dehydro-3-deoxy-6-phospho-D-gluconate <=> D-Glyceraldehyde 3-phosphate + Pyruvate (R05605, EC 4.1.2.14). Catalysed by 2-dehydro-3-deoxyphosphogluconate aldolase / (4S)-4-hydroxy-2-oxoglutarate aldolase: eda (YP_1910).

[Reaction sequence 2]
1) D-Galacturonate <=> D-Tagaturonate (R01983, EC 5.3.1.12). Catalysed by glucuronate isomerase: uxaC.
2) D-Tagaturonate => D-Altronate. D-Altronate + NAD+ <=> D-Tagaturonate + NADH + H+ (R02555, EC 1.1.1.58). Catalysed by tagaturonate reductase: uxaB (YP_2900).
3) D-Altronate => 2-Dehydro-3-deoxy-D-gluconate. D-Altronate <=> 2-Dehydro-3-deoxy-D-gluconate + H2O (R01540, EC 4.2.1.7). Catalysed by altronate hydrolase: uxaA (YP_2901).
4) 2-Dehydro-3-deoxy-D-gluconate <=> 2-Dehydro-3-deoxy-6-phospho-D-gluconate. Reaction R01541 (kdgK), as in step 4 of reaction sequence 1.
5) 2-Dehydro-3-deoxy-6-phospho-D-gluconate <=> Pyruvate + D-Glyceraldehyde 3-phosphate. Reaction R05605 (eda), as in step 5 of reaction sequence 1.

[Further reactions]
* UDP-glucose <=> UDP-glucuronate. UDP-glucose + H2O + 2 NAD+ <=> UDP-glucuronate + 2 NADH + 2 H+ (R00286, EC 1.1.1.22). Catalysed by UDPglucose 6-dehydrogenase: ugd (YP_1973).
* D-Xylulose <=> D-Xylulose 5-phosphate. ATP + D-Xylulose <=> ADP + D-Xylulose 5-phosphate (R01639, EC 2.7.1.17). Catalysed by xylulokinase: xylB2 (YP_3401), xylB1 (YP_1300).
* Pectin => Pectate. Pectin + n H2O <=> n Methanol + Pectate (R02362, EC 3.1.1.11). Catalysed by pectinesterase: YP_3757.
* D-Glucose 1-phosphate => UDP-glucose. UTP + D-Glucose 1-phosphate <=> Diphosphate + UDP-glucose (R00289, EC 2.7.7.9). Catalysed by UTP--glucose-1-phosphate uridylyltransferase: galU1 (YP_1428), galF (YP_1429).
* 3-Dehydro-L-gulonate => 3-Dehydro-L-gulonate 6-phosphate. 3-Dehydro-L-gulonate + ATP <=> 3-Dehydro-L-gulonate 6-phosphate + ADP (R07127, EC 2.7.1.53). Catalysed by L-xylulokinase: sgbK (YP_0353).
* L-Xylulose <=> L-Xylulose 5-phosphate. ATP + L-Xylulose <=> ADP + L-Xylulose 5-phosphate (R01901, EC 2.7.1.53). Catalysed by L-xylulokinase: sgbK.
* L-Xylulose <=> L-Xylulose 1-phosphate. ATP + L-Xylulose <=> ADP + L-Xylulose 1-phosphate (R01902, EC 2.7.1.5). Catalysed by rhamnulokinase: rhaB (YP_0485).
* L-Xylulose 1-phosphate <=> Glycerone phosphate + Glycolaldehyde (R01785, EC 4.1.2.19). Catalysed by rhamnulose-1-phosphate aldolase: rhaD (YP_0483).
* D-Xylose <=> D-Xylulose (R01432, EC 5.3.1.5). Catalysed by xylose isomerase: xylA (YP_3400).
* D-Xylulose <=> D-Lyxose (R01898, EC 5.3.1.15). Catalysed by D-lyxose ketol-isomerase: YP_3324.
* Pectate => 4-(4-Deoxy-alpha-D-gluc-4-enuronosyl)-D-galacturonate. Pectate <=> 4-(4-Deoxy-alpha-D-gluc-4-enuronosyl)-D-galacturonate + Pectate (R02361, EC 4.2.2.2, 4.2.2.9). Catalysed by pectate lyase: pelY (YP_3357); pectate disaccharide-lyase: pelW (YP_1748).
* 4-(4-Deoxy-alpha-D-gluc-4-enuronosyl)-D-galacturonate => 5-Dehydro-4-deoxy-D-glucuronate. 4-(4-Deoxy-alpha-D-gluc-4-enuronosyl)-D-galacturonate <=> 2 5-Dehydro-4-deoxy-D-glucuronate (R04382, EC 4.2.2.6). Catalysed by oligogalacturonide lyase: ogl (YP_1738).
* 5-Dehydro-4-deoxy-D-glucuronate <=> (4S)-4,6-Dihydroxy-2,5-dioxohexanoate (R04383, EC 5.3.1.17). Catalysed by 4-deoxy-L-threo-5-hexosulose-uronate ketol-isomerase: kduI (YP_1750).
* Digalacturonate => 4-Deoxy-L-threo-hex-4-enopyranuronate. Digalacturonate <=> 4-Deoxy-L-threo-hex-4-enopyranuronate + D-Galacturonate (R13198, EC 4.2.2.6). Catalysed by oligogalacturonide lyase: ogl.
* 2-Dehydro-3-deoxy-D-gluconate <=> (4S)-4,6-Dihydroxy-2,5-dioxohexanoate. 2-Dehydro-3-deoxy-D-gluconate + NAD+ <=> (4S)-4,6-Dihydroxy-2,5-dioxohexanoate + NADH + H+ (R01542, EC 1.1.1.127). Catalysed by 2-dehydro-3-deoxy-D-gluconate 5-dehydrogenase: kduD2 (YP_3535), kduD (YP_1749).
* D-Ribulose 5-phosphate <=> D-Xylulose 5-phosphate (R01529, EC 5.1.3.1). Catalysed by ribulose-phosphate 3-epimerase: rpe (YP_0157).
* D-Ribulose <=> D-Ribulose 5-phosphate. ATP + D-Ribulose <=> ADP + D-Ribulose 5-phosphate (R01526, EC 2.7.1.16, 2.7.1.47). Catalysed by L-ribulokinase: araB1 (YP_2050); D-ribulokinase: araB2 (YP_3910).
* L-Arabinose <=> L-Ribulose (R01761, EC 5.3.1.4). Catalysed by L-arabinose isomerase: araA (YP_2049).
* L-Ribulose <=> L-Ribulose 5-phosphate. ATP + L-Ribulose <=> ADP + L-Ribulose 5-phosphate (R02439, EC 2.7.1.16). Catalysed by L-ribulokinase: araB1.
* L-Ribulose 5-phosphate <=> L-Xylulose 5-phosphate (R03244, EC 5.1.3.22). Catalysed by L-ribulose-5-phosphate 3-epimerase: sgbU (YP_0354).
* L-Ribulose 5-phosphate <=> D-Xylulose 5-phosphate (R05850, EC 5.1.3.4). Catalysed by L-ribulose-5-phosphate 4-epimerase: araD1 (YP_0360), araD3 (YP_2029).
* D-Arabitol <=> D-Xylulose. D-Arabitol + NAD+ <=> D-Xylulose + NADH + H+ (R05604, EC 1.1.1.11). Catalysed by D-arabinitol 4-dehydrogenase: dalD (YP_2112).

Name of this pathway: Pentose and glucuronate interconversions - Yersinia pestis 91001 (biovar Microtus)
KEGG pathway ypm00040
Class: Metabolism > Carbohydrate metabolism

[Modules complete in this genome]
* Glucuronate degradation, glucuronate => pyruvate + glyceraldehyde-3P (M00061)
* Galacturonate degradation, bacteria, galacturonate => pyruvate + glyceraldehyde-3P (M00631)
